One subsystem of AGORA2 Escherichia coli KTE24, a genome-scale metabolic model of Escherichia coli KTE24, version 2.01: 3 reactions and 9 genes.

1. Superoxide Dismutase, EC 1.15.1.1
   2 H+ + 2 superoxide => Hydrogen peroxide + O2  (cytosol)
   Genes: WEG_RS22275 or (WP_000007283.1 or WEG_RS16870) or WEG_RS16920 or WP_001298528.1

2. hydrogen peroxide reductase (thioredoxin), EC 1.11.1.7
   Hydrogen peroxide + Reduced thioredoxin => 2 H2O + Oxidized thioredoxin  (cytosol)
   Genes: WP_001267176.1 or WEG_RS00420

3. Hydrogen-Peroxide:Hydrogen-Peroxide Oxidoreductase Ec:1.11.1.6
   2 Hydrogen peroxide => 2 H2O + O2  (cytosol)
   Genes: (WEG_RS16470 or WEG_RS21895) or (WEG_RS16470 or WEG_RS21895)

Genes: WEG_RS22275, WP_000007283.1, WEG_RS16870, WEG_RS16920, WP_001298528.1, WP_001267176.1, WEG_RS00420, WEG_RS16470, WEG_RS21895

Subsystem: ROS detoxification